AGORA 1.03 Streptococcus constellatus subsp. pharyngis SK1060: Urea cycle
Organism: Streptococcus constellatus subsp. pharyngis SK1060
3 reactions and 2 genes.

1. N-acetylglutamate synthase, EC 2.3.1.1
   Acetyl-CoA + L-glutamate(1-) → N-acetyl-L-glutamate(2-) + CoA + H+  (cytosol)
   Genes: 1035184.3.peg.2262

2. L-Glutamate 5-Semialdehyde Dehydratase (Spontaneous)
   L-Glutamate 5-semialdehyde → 1-Pyrroline-5-carboxylate + H2O + H+  (cytosol)
   Genes: unknown gene

3. ornithine carbamoyltransferase, EC 2.1.3.3
   Carbamoyl phosphate + Ornithine ⇌ L-citrulline + H+ + phosphate  (cytosol)
   Genes: g.23362.CDS.687

Genes: 1035184.3.peg.2262, g.23362.CDS.687